Folate biosynthesis in Pseudomonas stutzeri CCUG 29243
Subsystem of Path2Models BMID000000142115, a genome-scale metabolic model of Pseudomonas stutzeri CCUG 29243. It holds 27 reactions and 21 genes.
The model assigns no subsystems; reactions are grouped by the KEGG pathway of their KEGG reaction, so a group may be only a fragment of its pathway. Arrows are two-way because the pipeline did not curate directions.

1. dihydrofolate:NAD+ oxidoreductase, EC 1.5.1.3
   H(+) + NADH(2-) + folate ⇌ dihydrofolate(2-) + NAD(+)  (intracellular)
   Genes: A458_01215

2. 5,6,7,8-tetrahydrofolate:NAD+ oxidoreductase, EC 1.5.1.3
   H(+) + NADH(2-) + dihydrofolate(2-) ⇌ (6S)-5,6,7,8-tetrahydrofolate + NAD(+)  (intracellular)
   Genes: A458_01215 or A458_16075

3. 5,6,7,8-tetrahydrofolate:NAD+ oxidoreductase, EC 1.5.1.3
   2 H(+) + 2 NADH(2-) + folate ⇌ (6S)-5,6,7,8-tetrahydrofolate + 2 NAD(+)  (intracellular)
   Genes: A458_01215

4. 5,6,7,8-tetrahydrofolate:NADP+ oxidoreductase, EC 1.5.1.3
   H(+) + dihydrofolate(2-) + NADPH ⇌ NADP(+) + (6S)-5,6,7,8-tetrahydrofolate  (intracellular)
   Genes: A458_01215 or A458_16075

5. dihydrofolate:NADP+ oxidoreductase, EC 1.5.1.3
   H(+) + NADPH + folate ⇌ dihydrofolate(2-) + NADP(+)  (intracellular)
   Genes: A458_01215

6. 7,8-dihydropteroate:L-glutamate ligase (ADP-forming), EC 6.3.2.12, 6.3.2.17
   H(+) + dihydrofolate(2-) + ADP + phosphate ⇌ ATP + L-glutamate + 7,8-dihydropteroate  (intracellular)
   Genes: A458_11870

7. 2-amino-4-hydroxy-6-hydroxymethyl-7,8-dihydropteridine-diphosphate:4-aminobenzoate 2-amino-4-hydroxydihydropteridine-6-methenyltransferase, EC 2.5.1.15
   2-Amino-4-hydroxy-6-hydroxymethyl-7,8-dihydropteridine diphosphate + 4-aminobenzoate ⇌ diphosphate(3-) + 7,8-dihydropteroate  (intracellular)
   Genes: A458_04105

8. 2-amino-4-hydroxy-6-hydroxymethyl-7,8-dihydropteridine:4-aminobenzoate 2-amino-4-hydroxydihydropteridine-6-methenyltransferase, EC 2.5.1.15
   H2O + 7,8-dihydropteroate ⇌ 4-aminobenzoate + 2-amino-6-(hydroxymethyl)-7,8-dihydropteridin-4-ol  (intracellular)
   Genes: A458_04105

9. ATP:2-amino-4-hydroxy-6-hydroxymethyl-7,8-dihydropteridine 6'-pyrophosphotransferase, EC 2.7.6.3
   H(+) + 2-Amino-4-hydroxy-6-hydroxymethyl-7,8-dihydropteridine diphosphate + AMP ⇌ ATP + 2-amino-6-(hydroxymethyl)-7,8-dihydropteridin-4-ol  (intracellular)
   Genes: A458_04210 or A458_18425

10. 2-amino-4-hydroxy-6-(D-erythro-1,2,3-trihydroxypropyl)-7,8-dihydropteridine glycolaldehyde-lyase, EC 4.1.2.25
   7,8-dihydroneopterin ⇌ glycolaldehyde + 2-amino-6-(hydroxymethyl)-7,8-dihydropteridin-4-ol  (intracellular)
   Genes: A458_18430

11. 4-amino-4-deoxychorismate pyruvate-lyase, EC 4.1.3.38
   H(+) + pyruvate + 4-aminobenzoate ⇌ 4-amino-4-deoxychorismate(1-)  (intracellular)
   Genes: A458_13850

12. chorismate:L-glutamine aminotransferase, EC 2.6.1.85
   chorismate(2-) + L-glutamine zwitterion ⇌ 4-amino-4-deoxychorismate(1-) + L-glutamate  (intracellular)
   Genes: A458_10655

13. Tetrahydrofolyl-[Glu](n):L-glutamate gamma-ligase (ADP-forming), EC 6.3.2.17
   Tetrahydrofolyl-[Glu](n) + ATP + L-glutamate ⇌ Tetrahydrofolyl-[Glu](n) + ADP + phosphate  (intracellular)
   Genes: A458_11870

14. Tetrahydrofolate:L-glutamate gamma-ligase (ADP-forming), EC 6.3.2.17
   ATP + (6S)-5,6,7,8-tetrahydrofolate + L-glutamate ⇌ a tetrahydrofolate-glutamate + ADP + phosphate  (intracellular)
   Genes: A458_11870

15. GTP 8,9-lyase (cyclic pyranopterin monophosphate-forming), EC 4.1.99.18
   H2O + GTP ⇌ diphosphate(3-) + cyclic pyranopterin monophosphate hydrate  (intracellular)
   Genes: A458_11555 or A458_15900 or A458_17300

16. R09395
   cyclic pyranopterin monophosphate hydrate + 2 a sulfur acceptor ⇌ Molybdopterin  (intracellular)
   Genes: A458_15890 or A458_15895

17. 5,6,7,8-tetrahydrofolate:NADP+ oxidoreductase, EC 1.5.1.3
   2 H(+) + 2 NADPH + folate ⇌ 2 NADP(+) + (6S)-5,6,7,8-tetrahydrofolate  (intracellular)
   Genes: A458_01215

18. 7-aminomethyl-7-carbaguanine:NADP+ oxidoreductase, EC 1.7.1.13
   3 H(+) + 7-cyano-7-deazaguanine + 2 NADPH ⇌ 7-ammoniomethyl-7-deazaguanine + 2 NADP(+)  (intracellular)
   Genes: A458_09105

19. GTP 8,9-hydrolase, EC 3.5.4.16
   H(+) + H2O + GTP ⇌ Formamidopyrimidine nucleoside triphosphate  (intracellular)
   Genes: A458_10940 or A458_12365

20. formamidopyrimidine nucleoside triphosphate amidohydrolase, EC 3.5.4.16
   H2O + Formamidopyrimidine nucleoside triphosphate ⇌ 2 H(+) + formate + triaminopyrimidine triphosphate  (intracellular)
   Genes: A458_10940 or A458_12365

21. 2,5-Diaminopyrimidine nucleoside triphosphate mutase, EC 3.5.4.16
   H(+) + triaminopyrimidine triphosphate ⇌ 2,5-Diamino-6-(5'-triphosphoryl-3',4'-trihydroxy-2'-oxopentyl)- amino-4-oxopyrimidine  (intracellular)
   Genes: A458_10940 or A458_12365

22. 2-Amino-4-hydroxy-6-(erythro-1,2,3-trihydroxypropyl) dihydropteridine triphosphate hydrolase, EC 3.5.4.16
   H(+) + H2O + 7,8-dihydroneopterin 3'-triphosphate(4-) ⇌ 2,5-Diamino-6-(5'-triphosphoryl-3',4'-trihydroxy-2'-oxopentyl)- amino-4-oxopyrimidine  (intracellular)
   Genes: A458_10940 or A458_12365

23. 7-carboxy-7-carbaguanine:ammonia ligase (ADP-forming), EC 6.3.4.20
   H(+) + H2O + 7-cyano-7-deazaguanine + ADP + phosphate ⇌ NH4(+) + ATP + 7-carboxy-7-deazaguanine  (intracellular)
   Genes: A458_14660

24. 6-carboxy-5,6,7,8-tetrahydropterin ammonia-lyase, EC 4.3.99.3
   H(+) + 6-carboxy-5,6,7,8-tetrahydropterin ⇌ NH4(+) + 7-carboxy-7-deazaguanine  (intracellular)
   Genes: A458_14665

25. 2-Amino-4-hydroxy-6-(erythro-1,2,3-trihydroxypropyl) dihydropteridine triphosphate phosphohydrolase (alkaline optimum), EC 3.1.3.1
   3 H2O + 7,8-dihydroneopterin 3'-triphosphate(4-) ⇌ 2 H(+) + 3 phosphate + 7,8-dihydroneopterin  (intracellular)
   Genes: A458_03030

26. 2-amino-4-hydroxy-6-(erythro-1,2,3-trihydroxypropyl) dihydropteridine triphosphate lyase, EC 4.2.3.12
   H(+) + triphosphate(4-) + 6-pyruvoyl-5,6,7,8-tetrahydropterin ⇌ H(+) + 7,8-dihydroneopterin 3'-triphosphate(4-)  (intracellular)
   Genes: A458_09210

27. 7,8-dihydroneopterin 3'-triphosphate acetaldehyde-lyase (6-carboxy-5,6,7,8-tetrahydropterin and triphosphate-forming), EC 4.1.2.50
   H(+) + H2O + 7,8-dihydroneopterin 3'-triphosphate(4-) ⇌ 2 H(+) + 6-carboxy-5,6,7,8-tetrahydropterin + triphosphate(4-) + acetaldehyde  (intracellular)
   Genes: A458_09210

Genes: A458_01215, A458_16075, A458_10655, A458_13850, A458_11870, A458_04105, A458_04210, A458_18425, A458_18430, A458_10940, A458_12365, A458_03030, A458_09210, A458_11555, A458_15900, A458_17300, A458_15890, A458_15895, A458_14665, A458_14660, A458_09105